Carbon fixation pathways in prokaryotes - Parageobacillus thermoglucosidasius DSM 2542
KEGG pathway ptl00720
Organism: Parageobacillus thermoglucosidasius DSM 2542 (Prokaryotes > Bacteria > Bacilli > Parageobacillus)
Projected from a reference pathway through KEGG orthologs, so not all of it need apply to this organism.
Class: Metabolism > Energy metabolism

Phosphate acetyltransferase-acetate kinase pathway, acetyl-CoA => acetate (module M00579, complete in this genome)
Step 1: Acetyl-CoA <=> Acetyl phosphate. Acetyl-CoA + Orthophosphate <=> CoA + Acetyl phosphate (R00230, EC 2.3.1.8). Catalysed by phosphate acetyltransferase: eutD (AOT13_03490); putative phosphotransacetylase: AOT13_13060.
Step 2: Acetyl phosphate <=> Acetate. ATP + Acetate <=> ADP + Acetyl phosphate (R00315, EC 2.7.2.1). Catalysed by acetate kinase: AOT13_18250.

Reductive citrate cycle (Arnon-Buchanan cycle) (module M00173, partly present)
Step 1: Acetyl-CoA => Pyruvate. 2 Reduced ferredoxin + Acetyl-CoA + CO2 + 2 H+ <=> 2 Oxidized ferredoxin + Pyruvate + CoA (R01196, EC 1.2.7.11). Catalysed by 2-oxoglutarate/2-oxoacid ferredoxin oxidoreductase subunit alpha: AOT13_09485; 2-oxoglutarate/2-oxoacid ferredoxin oxidoreductase subunit beta: AOT13_09490.
Step 2: Pyruvate => Phosphoenolpyruvate. Reaction R00199 or R00206. No gene is listed for this step.
Step 3: Phosphoenolpyruvate => Oxaloacetate. Reaction R00345. No gene is listed for this step.
Alternative to steps 2-3: Pyruvate => Oxaloacetate. ATP + Pyruvate + HCO3- <=> ADP + Orthophosphate + Oxaloacetate (R00344, EC 6.4.1.1). Catalysed by pyruvate carboxylase: AOT13_08405.
Step 4: Oxaloacetate => (S)-Malate. (S)-Malate + NAD+ <=> Oxaloacetate + NADH + H+ (R00342, EC 1.1.1.37). Catalysed by malate dehydrogenase: AOT13_18115.
Step 5: (S)-Malate <=> Fumarate. (S)-Malate <=> Fumarate + H2O (R01082, EC 4.2.1.2). Catalysed by fumarate hydratase, class I: AOT13_05645.
Step 6: Fumarate <=> Succinate. Quinone + Succinate <=> Hydroquinone + Fumarate (R02164, EC 1.3.5.1). Catalysed by succinate dehydrogenase flavoprotein subunit: sdhA (AOT13_17790); succinate dehydrogenase iron-sulfur subunit: sdhB (AOT13_17785); succinate dehydrogenase cytochrome b subunit: AOT13_17795.
Step 7: Succinate => Succinyl-CoA. ATP + Succinate + CoA <=> ADP + Orthophosphate + Succinyl-CoA (R00405, EC 6.2.1.5). Catalysed by succinyl-CoA synthetase alpha subunit: AOT13_09020; succinyl-CoA synthetase beta subunit: sucC (AOT13_09015).
Step 8: Succinyl-CoA => 2-Oxoglutarate. 2 Reduced ferredoxin + Succinyl-CoA + CO2 + 2 H+ <=> 2 Oxidized ferredoxin + 2-Oxoglutarate + CoA (R01197, EC 1.2.7.11, 1.2.7.3). Catalysed by 2-oxoglutarate/2-oxoacid ferredoxin oxidoreductase subunit alpha: AOT13_09485; 2-oxoglutarate/2-oxoacid ferredoxin oxidoreductase subunit beta: AOT13_09490.
Step 9: 2-Oxoglutarate => Isocitrate. Isocitrate + NADP+ <=> 2-Oxoglutarate + CO2 + NADPH + H+ (R00267, EC 1.1.1.42). Catalysed by isocitrate dehydrogenase: AOT13_18120.
Step 10: Isocitrate => cis-Aconitate. Isocitrate <=> cis-Aconitate + H2O (R01900, EC 4.2.1.3). Catalysed by aconitate hydratase: AOT13_09820.
Step 11: cis-Aconitate => Citrate. Citrate <=> cis-Aconitate + H2O (R01325, EC 4.2.1.3). Catalysed by aconitate hydratase: AOT13_09820.
Step 12: Citrate => (3S)-Citryl-CoA. Reaction R01322. No gene is listed for this step.
Step 13: (3S)-Citryl-CoA => Oxaloacetate + Acetyl-CoA. Reaction R00354. No gene is listed for this step.

Further reactions
Acetyl-CoA => Malonyl-CoA. ATP + Acetyl-CoA + HCO3- <=> ADP + Orthophosphate + Malonyl-CoA (R00742, EC 6.4.1.2). Catalysed by acetyl-CoA carboxylase, biotin carboxylase subunit: AOT13_13880, AOT13_16470; acetyl-CoA carboxylase carboxyl transferase subunit alpha: AOT13_18155; acetyl-CoA carboxylase carboxyl transferase subunit beta: AOT13_18160; acetyl-CoA carboxylase biotin carboxyl carrier protein: AOT13_16475.
(S)-Methylmalonyl-CoA => (R)-Methylmalonyl-CoA. (R)-Methylmalonyl-CoA <=> (S)-Methylmalonyl-CoA (R02765, EC 5.1.99.1). Catalysed by methylmalonyl-CoA/ethylmalonyl-CoA epimerase: AOT13_16255.
(R)-Methylmalonyl-CoA <=> Succinyl-CoA (R00833, EC 5.4.99.2). Catalysed by methylmalonyl-CoA mutase: AOT13_16295, AOT13_16300.
Acetoacetyl-CoA => Acetyl-CoA. 2 Acetyl-CoA <=> CoA + Acetoacetyl-CoA (R00238, EC 2.3.1.9). Catalysed by acetyl-CoA C-acetyltransferase: AOT13_03585, AOT13_11050.
CO2 => CO. CO + H2O + 2 Oxidized ferredoxin <=> CO2 + 2 Reduced ferredoxin + 2 H+ (R07157, EC 1.2.7.4). Catalysed by anaerobic carbon-monoxide dehydrogenase iron sulfur subunit: AOT13_13400; anaerobic carbon-monoxide dehydrogenase catalytic subunit: AOT13_13405.
Formate + Tetrahydrofolate => 10-Formyltetrahydrofolate. Tetrahydrofolate + Formate + ATP <=> ADP + Orthophosphate + 10-Formyltetrahydrofolate (R00943, EC 6.3.4.3). Catalysed by formate--tetrahydrofolate ligase: AOT13_12005.
10-Formyltetrahydrofolate => 5,10-Methenyltetrahydrofolate. 5,10-Methenyltetrahydrofolate + H2O <=> 10-Formyltetrahydrofolate + H+ (R01655, EC 3.5.4.9). Catalysed by methylenetetrahydrofolate dehydrogenase (NADP+) / methenyltetrahydrofolate cyclohydrolase: AOT13_16455.
5,10-Methenyltetrahydrofolate => 5,10-Methylenetetrahydrofolate. 5,10-Methylenetetrahydrofolate + NADP+ <=> 5,10-Methenyltetrahydrofolate + NADPH (R01220, EC 1.5.1.5). Catalysed by methylenetetrahydrofolate dehydrogenase (NADP+) / methenyltetrahydrofolate cyclohydrolase: AOT13_16455.
Acetate => Acetyl-CoA. ATP + Acetate + CoA <=> AMP + Diphosphate + Acetyl-CoA (R00235, EC 6.2.1.1). Catalysed by acetyl-CoA synthetase: AOT13_11030, AOT13_18235, AOT13_18290, AOT13_18345.

Modules complete in this genome
Phosphate acetyltransferase-acetate kinase pathway, acetyl-CoA => acetate (M00579)
